One subsystem of panAcidaminococcus_sp_D21 (opencobra/cobratoolbox), a genome-scale metabolic model of Acidaminococcus intestini: 3 reactions and 2 genes.

reaction | equation | compartment | EC | gene rule | PMID
Aminobutyraldehyde Dehydrogenase | 4-Aminobutanal + H2O + NAD+ → 4-Aminobutanoate + 2 H+ + NADH | cytosol | 1.2.1.-, 1.2.1.19, 1.2.1.3 | 563191.3.peg.856 | -
4-Aminobutyraldehyde:nad[c]+ oxidoreductase | 4-Aminobutanal + H2O + NADP+ ⇌ 4-Aminobutanoate + 2 H+ + NADPH | cytosol | - | 563191.3.peg.856 | -
Aspartate 1-Decarboxylase | L-aspartate + H+ → beta-alanine + CO2 | cytosol | 4.1.1.11, 4.1.1.15 | 563191.3.peg.130 | -

Genes: 563191.3.peg.856, 563191.3.peg.130

Subsystem: Beta-alanine metabolism